1502.338 (emmamglass/Bacterial_Pathogens_GENRE_Database): Thiamine metabolism
Organism: Clostridium perfringens
10 reactions and 13 genes.
The model file names no subsystems; reactions are grouped by the subsystem or pathway that their identifiers have in BiGG, VMH, KEGG or MetaCyc, so a group may be only a fragment of its pathway.
Identifiers like cpe:CPE0679 are KEGG genes, often of other species, which seem to stand in for this genome's matching genes.

reaction | equation | compartment | EC | gene rule | PMID
rxn02485_c: rxn02485 | Toxopyrimidine => AIR | cytosol | - | cpe:CPE0679 | -
rxn27845_c: 1-Deoxy-D-Xylulose-5-Phosphate Synthase | Pyruvate + H+ + Glyceraldehyde3-phosphate => 1-deoxy-D-xylulose5-phosphate + CO2 | cytosol | 2.2.1.7 | cpe:CPE1819 | -
rxn28046_c: Hydroxymethylpyrimidine Kinase (Phosphorylating) | ATP + Toxopyrimidine <=> ADP + H+ + 4-Amino-5-phosphomethyl-2-methylpyrimidine | cytosol | 2.7.1.49 | cpr:CPR_1338 | -
rxn28109_c: Hydroxymethylpyrimidine Phosphokinase | 4-Amino-5-phosphomethyl-2-methylpyrimidine + ATP <=> 4-Amino-2-methyl-5-diphosphomethylpyrimidine + ADP | cytosol | 2.7.4.7 | cpr:CPR_1338 | -
rxn29006_c: Tmp-Ppase | 4-Methyl-5--2-phosphoethyl-thiazole + H+ + 4-Amino-2-methyl-5-diphosphomethylpyrimidine <=> PPi + Thiamine phosphate | cytosol | 2.5.1.3 | pbj:VN24_01925 or cpe:CPE1599 or cpe:CPE1336 | -
rxn33098_c: Rxnqt-4191.D | Thiamine phosphate + H2O => Phosphate + H+ + Thiamin | cytosol | 3.1.3.-, 3.1.3.100, 3.1.3.2 | llm:llmg_1854 or psuu:Psuf_007680 or cpe:CPE1737 | -
rxn32226_c: Thiamine Pyrophosphokinase | Thiamin + ATP <=> TPP + AMP + H+ | cytosol | 2.7.6.2 | cpf:CPF_1988 | -
rxn31790_c: Thiamin Diphosphate Phosphohydrolase | H2O + TPP <=> Phosphate + H+ + Thiamine phosphate | cytosol | 3.6.1.15 | psuu:Psuf_007680 or cpe:CPE1737 | -
rxn01538_c: ATP:thiamine phosphotransferase | ADP + Thiamine phosphate => ATP + Thiamin | cytosol | 2.7.1.89 | zal:AZF00_06200 | -
rxn31983_c: Hydroxyethylthiazole Kinase | 4-Methyl-5--2-hydroxyethyl-thiazole + ATP <=> ADP + H+ + 4-Methyl-5--2-phosphoethyl-thiazole | cytosol | 2.7.1.50 | cpf:CPF_1544 or mba:Mbar_A3319 | -